PR_BR_Cellulose (itsamit/BovineGut): One carbon pool by folate
Organism: an organism or community that the file does not name
19 reactions and 12 genes.
The model file names no subsystems; reactions are grouped by the subsystem or pathway that their identifiers have in BiGG, VMH, KEGG or MetaCyc, so a group may be only a fragment of its pathway.

- 5-Methyltetrahydrofolate + NADP ⇌ 5-10-Methylenetetrahydrofolate + NADPH + H+ in the c0br. 5-methyltetrahydrofolate:NADP+ oxidoreductase (EC 1.5.1.20), encoded by fig|6666666.1104739.peg.234.
- NADP + 5-10-Methylenetetrahydrofolate ⇌ 5-10-Methenyltetrahydrofolate + NADPH in the c0br. 5,10-methylenetetrahydrofolate:NADP+ oxidoreductase (EC 1.5.1.5), encoded by (fig|6666666.1104739.peg.141) and (fig|6666666.1104739.peg.141).
- H2O + 5-10-Methenyltetrahydrofolate ⇌ H+ + 10-Formyltetrahydrofolate in the c0br. 5,10-Methenyltetrahydrofolate 5-hydrolase(decyclizing) (EC 3.5.4.9), encoded by fig|6666666.1104739.peg.1017 or ((fig|6666666.1104739.peg.141) and (fig|6666666.1104739.peg.141)).
- ATP + Formate + Tetrahydrofolate ⇌ ADP + Phosphate + 10-Formyltetrahydrofolate in the c0br. Formate:tetrahydrofolate ligase (ADP-forming) (EC 6.3.4.3), encoded by fig|6666666.1104739.peg.1017.
- NAD + 5-Methyltetrahydrofolate ⇌ NADH + H+ + 5-10-Methylenetetrahydrofolate in the c0br. 5-methyltetrahydrofolate:NAD+ oxidoreductase (EC 1.5.1.20), encoded by fig|6666666.1104739.peg.234.
- 5-Formyltetrahydrofolate + L-Glutamate ⇌ N-Formyl-L-glutamate + H+ + Tetrahydrofolate in the c0br. 5-Formyltetrahydrofolate:L-glutamate N-formiminotransferase (EC 2.1.2.5), encoded by fig|6666666.1104739.peg.807.
- NADP + Tetrahydrofolate ⇌ NADPH + H+ + Dihydrofolate in the c0br. 5,6,7,8-Tetrahydrofolate:NADP+ oxidoreductase (EC 1.5.1.3), encoded by fig|6666666.1104739.peg.876.
- Dihydrofolate + NADP ⇌ Folate + NADPH + H+ in the c0br. Dihydrofolate:NADP+ oxidoreductase (EC 1.5.1.3), encoded by fig|6666666.1104739.peg.876.
- ATP + 5-Formyltetrahydrofolate → ADP + Phosphate + 5-10-Methenyltetrahydrofolate in the c0br. 5-Formyltetrahydrofolate cyclo-ligase (ADP-forming) (EC 6.3.3.2), encoded by fig|6666666.1104739.peg.976.
- 5-Methyltetrahydrofolate + NADP ⇌ 5-10-Methylenetetrahydrofolate + NADPH + H+ in the c0pr. 5-methyltetrahydrofolate:NADP+ oxidoreductase (EC 1.5.1.20), encoded by fig|6666666.670881.peg.1790.
- NADP + 5-10-Methylenetetrahydrofolate ⇌ 5-10-Methenyltetrahydrofolate + NADPH in the c0pr. 5,10-methylenetetrahydrofolate:NADP+ oxidoreductase (EC 1.5.1.5), encoded by fig|6666666.670881.peg.1218 and fig|6666666.670881.peg.1218.
- H2O + 5-10-Methenyltetrahydrofolate ⇌ H+ + 10-Formyltetrahydrofolate in the c0pr. 5,10-Methenyltetrahydrofolate 5-hydrolase(decyclizing) (EC 3.5.4.9), encoded by fig|6666666.670881.peg.1218 and fig|6666666.670881.peg.1218.
- N-Formyl-GAR + 2 H+ + Tetrahydrofolate ⇌ GAR + H2O + 5-10-Methenyltetrahydrofolate in the c0pr. rxn03005 (EC 2.1.2.2), encoded by fig|6666666.670881.peg.2154.
- H2O + 5-10-Methenyltetrahydrofolate ⇌ H+ + 5-Formyltetrahydrofolate in the c0pr. S Aminomethyldihydrolipoylprotein 6S tetrahydrofolate aminomethyltransferase ammonia forming (EC 2.1.2.10), encoded by fig|6666666.670881.peg.2154.
- 5-Formyltetrahydrofolate + L-Glutamate ⇌ N-Formyl-L-glutamate + H+ + Tetrahydrofolate in the c0pr. 5-Formyltetrahydrofolate:L-glutamate N-formiminotransferase (EC 2.1.2.5), encoded by fig|6666666.670881.peg.230.
- NADP + Tetrahydrofolate ⇌ NADPH + H+ + Dihydrofolate in the c0pr. 5,6,7,8-Tetrahydrofolate:NADP+ oxidoreductase (EC 1.5.1.3), encoded by fig|6666666.670881.peg.1348.
- NADP + Dihydrofolate ⇌ Folate + NADPH + H+ in the c0pr. Dihydrofolate:NADP+ oxidoreductase (EC 1.5.1.3), encoded by fig|6666666.670881.peg.1348.
- ATP + 5-Formyltetrahydrofolate → ADP + Phosphate + 5-10-Methenyltetrahydrofolate in the c0pr. 5-Formyltetrahydrofolate cyclo-ligase (ADP-forming) (EC 6.3.3.2), encoded by fig|6666666.670881.peg.194.
- NAD + 5-Methyltetrahydrofolate ⇌ NADH + H+ + 5-10-Methylenetetrahydrofolate in the c0pr. 5-methyltetrahydrofolate:NAD+ oxidoreductase (EC 1.5.1.20), encoded by fig|6666666.670881.peg.1790.

Genes: fig|6666666.1104739.peg.234, fig|6666666.1104739.peg.141, fig|6666666.1104739.peg.807, fig|6666666.1104739.peg.1017, fig|6666666.1104739.peg.976, fig|6666666.1104739.peg.876, fig|6666666.670881.peg.1790, fig|6666666.670881.peg.1218, fig|6666666.670881.peg.230, fig|6666666.670881.peg.194, fig|6666666.670881.peg.2154, fig|6666666.670881.peg.1348